One subsystem of 1033733.3 (emmamglass/ProbioticsAndWomensHealth), a genome-scale metabolic model of Anaerococcus senegalensis JC48: 7 reactions and 10 genes.
The model file names no subsystems; reactions are grouped by the subsystem or pathway that their identifiers have in BiGG, VMH, KEGG or MetaCyc, so a group may be only a fragment of its pathway.
Gene identifiers with a prefix, such as leo:AMK43_08570, appear to be sequence matches in KEGG and can belong to other species.

1. Protein-N(pai)-phosphohistidine:sugar N(pai)-phosphotransferase, EC 2.7.1.69
   Dulcose + Protein N-pros-phosphohistidine <-> Galactitol 1-phosphate + Protein histidine  (cytosol)
   Genes: leo:AMK43_08570 or adc:FOC79_02250 or adc:FOC79_02245 or leo:AMK43_08575 or cbe:Cbei_0541 or sags:SaSA20_0410

2. CTP:D-Tagatose 6-phosphate 1-phosphotransferase, EC 2.7.1.11
   D-Tagatose 6-phosphate + CTP <-> D-Tagatose 1,6-biphosphate + H+ + CDP  (cytosol)
   Genes: apr:Apre_0676

3. ITP:D-Tagatose 6-phosphate 1-phosphotransferase, EC 2.7.1.11
   ITP + D-Tagatose 6-phosphate <-> H+ + IDP + D-Tagatose 1,6-biphosphate  (cytosol)
   Genes: apr:Apre_0676

4. UTP:D-Tagatose 6-phosphate 1-phosphotransferase, EC 2.7.1.11
   UTP + D-Tagatose 6-phosphate <-> UDP + H+ + D-Tagatose 1,6-biphosphate  (cytosol)
   Genes: apr:Apre_0676

5. ATP:D-tagatose-6-phosphate 1-phosphotransferase, EC 2.7.1.11, 2.7.1.144, 2.7.1.56
   ATP + D-Tagatose 6-phosphate <-> ADP + H+ + D-Tagatose 1,6-biphosphate  (cytosol)
   Genes: apr:Apre_0676 or apr:Apre_1588

6. Sucrose Alpha-Glucohydrolase, EC 3.2.1.10, 3.2.1.20, 3.2.1.26
   Sucrose + H2O <-> D-Fructose + ALPHA-D-GLUCOSE  (cytosol)
   Genes: cpas:Clopa_3933

7. 4-epimerase, EC 5.1.3.2
   UDP-glucose <-> UDP-galactose  (cytosol)
   Genes: apr:Apre_1672

Subsystem: Galactose metabolism